AGORA2 Campylobacter jejuni subsp jejuni LMG 9217: Pyrimidine synthesis
Organism: Campylobacter jejuni subsp jejuni LMG 9217
12 reactions and 13 genes.

1. Carbamoyl-Phosphate Synthase (Glutamine-Hydrolysing), EC 6.3.5.5
   2 ATP + L-glutamine + H2O + Bicarbonate => 2 ADP + Carbamoyl phosphate + L-glutamate + 2 H+ + phosphate  (cytosol)
   Genes: 889249.3.212_4.peg or 889249.3.385_1.peg

2. aspartate carbamoyltransferase, EC 2.1.3.2
   L-aspartate + Carbamoyl phosphate => N-Carbamoyl-L-aspartate + H+ + phosphate  (cytosol)
   Genes: 889249.3.951_5.peg

3. Dihydroorotase, EC 3.5.2.3
   (S)-dihydroorotate + H2O <=> N-Carbamoyl-L-aspartate + H+  (cytosol)
   Genes: 889249.3.1687_6.peg

4. CTP Synthase (Glutamine), EC 6.3.4.2
   ATP + L-glutamine + H2O + UTP => ADP + CTP + L-glutamate + 2 H+ + phosphate  (cytosol)
   Genes: 889249.3.1070_19.peg

5. dihydoorotic acid dehydrogenase (quinone8), EC 1.3.5.2
   (S)-dihydroorotate + Ubiquinone-8 => Orotate + Ubiquinol-8  (cytosol)
   Genes: 889249.3.1606_7.peg

6. Orotidine-5-phosphate pyrophosphate phosphoribosyltransferase, EC 2.4.2.10
   Orotate + 5-Phospho-alpha-D-ribose 1-diphosphate => Orotidine 5-phosphate + Diphosphate  (cytosol)
   Genes: 889249.3.55_13.peg

7. Orotidine-5-Phosphate Decarboxylase, EC 4.1.1.23
   H+ + Orotidine 5-phosphate => CO2 + UMP  (cytosol)
   Genes: 889249.3.1039_14.peg

8. dihydroorotic acid (menaquinone-8), EC 1.3.5.2
   (S)-dihydroorotate + Menaquinone 8 => Menaquinol 8 + Orotate  (cytosol)
   Genes: 889249.3.1606_7.peg

9. Uridine Kinase (ATP:Uridine), EC 2.7.1.213, 2.7.1.48
   ATP + Uridine => ADP + H+ + UMP  (cytosol)
   Genes: WP_002888006.1

10. uridine kinase (GTP:Uridine), EC 2.7.1.48
   GTP + Uridine => GDP + H+ + UMP  (cytosol)
   Genes: WP_002888006.1

11. uridine kinase (ITP:Uridine), EC 2.7.1.48
   ITP(3-) + Uridine => H+ + IDP(3-) + UMP  (cytosol)
   Genes: WP_002888006.1

12. yUMP synthetase, EC 4.2.1.70
   alpha-D-Ribose 5-phosphate + uracil <=> H2O + Pseudouridine 5-phosphate  (cytosol)
   Genes: (CJE140_RS03970 and CJE140_RS02655) or (unknown gene and WP_002853086.1 and unknown genes and CJE140_RS06225 and unknown gene)

Genes: 889249.3.951_5.peg, 889249.3.212_4.peg, 889249.3.385_1.peg, 889249.3.1070_19.peg, 889249.3.1606_7.peg, 889249.3.1687_6.peg, 889249.3.1039_14.peg, 889249.3.55_13.peg, WP_002888006.1, CJE140_RS03970, CJE140_RS02655, WP_002853086.1, CJE140_RS06225